Starch and sucrose metabolism in an organism or community that the file does not name
Subsystem of SRR9221955.asm1 (Gibbons-Lab/2021_microbiome_course_data), a genome-scale metabolic model of an organism or community that the file does not name. It holds 14 reactions and 15 genes.
The model file names no subsystems; reactions are grouped by the subsystem or pathway that their identifiers have in BiGG, VMH, KEGG or MetaCyc, so a group may be only a fragment of its pathway.

reaction | equation | compartment | EC | gene rule | PMID
6PHBG_2 | Cellobiose 6 phosphate C12H21O14P + H2O -> D-Glucose 6-phosphate + D-Glucose + 2 H+ | cytosol | - | k79_109_19 or k79_134_17 or k79_44_57 | -
Beta-fructofuranosidase | H2O + Alpha,alpha'-Trehalose 6-phosphate <-> D-Fructose + D-Glucose 6-phosphate | cytosol | - | k79_44_57 | -
Maltose 6  phosphate glucosidase | H2O + Maltose 6'-phosphate <-> D-Glucose 6-phosphate + D-Glucose | cytosol | 3.2.1.122 | k79_109_19 or k79_44_57 | -
Beta-glucosidase | Cellobiose + H2O <-> 2 D-Glucose | cytosol | 3.2.1.21, 3.2.1.74 | k79_134_17 or k79_179_42 | -
Beta-glucoside kinase | ATP + Cellobiose + H2O -> ADP + D-Glucose 6-phosphate + D-Glucose + H+ | cytosol | - | k79_104_12 | -
FFSD_2 | H2O + Sucrose 6-phosphate -> Beta-D-fructose + D-Glucose 6-phosphate | cytosol | - | k79_179_6 | -
Glycogen synthase  ADPGlc   4 units | 4 ADPglucose -> 4 ADP + Glycogen 4 units linear glucan + 4 H+ | cytosol | - | k79_80_14 | -
1 4 alpha glucan branching enzyme  glyg4n   bglyg4n | Glycogen 4 units linear glucan -> Branching glycogen 4 units | cytosol | - | k79_30_17 | -
Glycogen debranching enzyme  bglyg4n   glyg4n | Branching glycogen 4 units -> Glycogen 4 units linear glucan | cytosol | - | k79_0_67 | -
Isoamylase | Branching glycogen 4 units + H2O -> Maltotetraose | cytosol | - | k79_0_67 | -
RXN-12960 | ATP + Maltose <-> ADP + H+ + Alpha-maltose 1-phosphate | cytosol | - | k79_101_3 | -
Maltosyltransferase  4 units specific | 2 Alpha-maltose 1-phosphate -> Glycogen 4 units linear glucan + 2 Phosphate | cytosol | - | k79_97_17 | -
Alpha glucosidase | H2O + Maltose -> 2 D-Glucose | cytosol | 3.2.1.20 | k79_134_26 or k79_144_26 or k79_44_57 or k79_94_19 | -
MNXR86162 | Maltose + Phosphate -> H2O + Maltose 6'-phosphate | cytosol | - | k79_159_27 | -

Genes: k79_109_19, k79_134_17, k79_44_57, k79_179_42, k79_104_12, k79_179_6, k79_30_17, k79_80_14, k79_0_67, k79_101_3, k79_134_26, k79_144_26, k79_94_19, k79_97_17, k79_159_27